KBase model GCF_001514455.1: genome-scale metabolic model of Serratia fonticola

The model has 1526 reactions, 1269 metabolites and 1264 genes. Metabolites by compartment: cytosol 1113, extracellular space 156.
The model file names no subsystems; reactions are grouped by the subsystem or pathway that their identifiers have in BiGG, VMH, KEGG or MetaCyc, so a group may be only a fragment of its pathway.

Subsystems (reactions, genes):
- Reactions with no subsystem: 220, 232
- Exchange and demand reactions: 159, 0
- Glycerophospholipid metabolism: 111, 20
- Transport: 92, 106
- Purine metabolism: 72, 61
- Transport, Inner Membrane: 68, 153
- Pyrimidine metabolism: 61, 47
- Arginine and proline metabolism: 34, 35
- Porphyrin and chlorophyll metabolism: 27, 23
- Glycolysis / Gluconeogenesis: 24, 47
- Cysteine and methionine metabolism: 23, 28
- Glycine, serine and threonine metabolism: 23, 31
- Oxidative Phosphorylation: 21, 57
- Fatty acid biosynthesis: 21, 29
- Phenylalanine, tyrosine and tryptophan biosynthesis: 20, 26
- Pentose and glucuronate interconversions: 19, 26
- Pentose phosphate pathway: 19, 39
- Alanine, aspartate and glutamate metabolism: 18, 27
- Lipopolysaccharide biosynthesis: 18, 17
- Fatty acid elongation: 17, 6
- Nicotinate and nicotinamide metabolism: 17, 18
- Ubiquinone and other terpenoid-quinone biosynthesis: 16, 20
- Histidine metabolism: 16, 15
- Folate biosynthesis: 15, 11
- Phenylalanine metabolism: 15, 21
- Inorganic Ion Transport and Metabolism: 14, 29
- Terpenoid backbone biosynthesis: 13, 9
- Vitamin B6 metabolism: 12, 11
- Pantothenate and CoA biosynthesis: 12, 11
- Amino sugar and nucleotide sugar metabolism: 12, 17
- Pyruvate metabolism: 12, 22
- Citrate cycle (TCA cycle): 11, 11
- Glyoxylate and dicarboxylate metabolism: 11, 26
- Galactose metabolism: 10, 13
- Lipopolysaccharide Biosynthesis / Recycling: 10, 3
- Starch and sucrose metabolism: 9, 13
- Riboflavin metabolism: 9, 6
- Propanoate metabolism: 9, 11
- Tyrosine metabolism: 9, 9
- Valine, leucine and isoleucine biosynthesis: 9, 8
- Lysine biosynthesis: 9, 7
- Nitrogen metabolism: 8, 13
- Peptidoglycan biosynthesis: 7, 4
- Thiamine metabolism: 7, 6
- One carbon pool by folate: 7, 6
- Alternate Carbon Metabolism: 7, 9
- Valine, leucine and isoleucine degradation: 7, 6
- Glutathione metabolism: 6, 13
- Cofactor and Prosthetic Group Biosynthesis: 6, 6
- Streptomycin biosynthesis: 6, 8
- beta-Alanine metabolism: 5, 8
- Transport, extracellular: 5, 6
- Glycerolipid metabolism: 5, 11
- Ascorbate and aldarate metabolism: 5, 3
- Inositol phosphate metabolism: 5, 4
- Sulfur metabolism: 5, 5
- Lysine degradation: 4, 6
- Fatty Acid Degradation: 4, 6
- Fructose and mannose metabolism: 4, 5
- Tryptophan metabolism: 4, 4
- Methane metabolism: 3, 6
- Taurine and hypotaurine metabolism: 3, 3
- Transport, Vacuolar: 3, 4
- Transport, Outer Membrane Porin: 3, 7
- superpathway of chorismate metabolism: 3, 2
- D-Glutamine and D-glutamate metabolism: 3, 3
- Biotin metabolism: 3, 4
- Biosynthesis of siderophore group nonribosomal peptides: 2, 3
- Cysteine Metabolism: 2, 4
- glycerol-3-phosphate to cytochrome bo oxidase electron transfer: 2, 3
- Lipid A-core biosynthesis (E. coli K-12): 2, 4
- Carbon fixation in photosynthetic organisms: 2, 8
- Aminobenzoate degradation: 2, 2
- Synthesis and degradation of ketone bodies: 2, 2
- Transport, periplasmatic: 2, 10
- Butanoate metabolism: 2, 6
- Citric Acid Cycle: 2, 8
- adenosylcobalamin biosynthesis II (aerobic): 2, 2
- D-Alanine metabolism: 2, 4
- aerobic respiration I (cytochrome c): 2, 10
- Benzoate degradation: 2, 3
- long-chain fatty acid activation: 2, 5
- Valine, leucine, and isoleucine metabolism: 2, 2
- S-adenosyl-L-methionine cycle I: 1, 1
- superpathway of (Kdo)2-lipid A biosynthesis: 1, 2
- (aminomethyl)phosphonate degradation: 1, 1
- spermine and spermidine degradation I: 1, 1
- Purine and Pyrimidine Biosynthesis: 1, 1
- Naphthalene degradation: 1, 1
- Cyanoamino acid metabolism: 1, 1
- glycerol degradation I: 1, 1
- Butirosin and neomycin biosynthesis: 1, 1
- Teichoic acid biosynthesis: 1, 1
- superpathway of phospholipid biosynthesis I (bacteria): 1, 4
- Peptidoglycan Metabolism: 1, 1
- Lipoic acid metabolism: 1, 1
- superoxide radicals degradation: 1, 3
- glucose and glucose-1-phosphate degradation: 1, 1
- Polyketide sugar unit biosynthesis: 1, 1
- Oxidoreduction of electron transfer metabolites: 1, 13
- rubber biosynthesis: 1, 1
- Alanine and Aspartate Metabolism: 1, 1
- glycerol degradation V: 1, 3
- heterolactic fermentation: 1, 1
- ATP biosynthesis: 1, 6
- Carbohydrates and related molecules: 1, 4
- superpathway of methylglyoxal degradation: 1, 2
- ophiobolin F biosynthesis: 1, 1
- enterobacterial common antigen biosynthesis: 1, 2
- Quinone Biosynthesis: 1, 1
- Selenocompound metabolism: 1, 1
- L-methionine salvage from L-homocysteine: 1, 1
- pyruvate to cytochrome bo oxidase electron transfer: 1, 1
- Methionine and cysteine metabolism: 1, 1
- Carbon fixation pathways in prokaryotes: 1, 8
- superpathway of cytosolic glycolysis (plants), pyruvate dehydrogenase and TCA cycle: 1, 2
- Channel-type facilitator: 1, 2
- Styrene degradation: 1, 1
- Inositol Metabolism: 1, 1
- Nucleotide Metabolism: 1, 1
- arsenic detoxification (mammals): 1, 1
- superpathway of histidine, purine, and pyrimidine biosynthesis: 1, 1
- Respiration: 1, 1
- sedoheptulose bisphosphate bypass: 1, 1
- pyruvate fermentation to ethanol II: 1, 2
- superpathway of purine nucleotides de novo biosynthesis II: 1, 1
- pentose phosphate pathway (oxidative branch) I: 1, 1
- Fatty acid activation: 1, 5
- L-leucine degradation I: 1, 0
- L-lysine biosynthesis I: 1, 0
- Fatty acid synthesis: 1, 0
- Lipids: 1, 0

Biomass reaction GramNegativeBiomass auto biomass: 35.5403 H2O + 40.1102 ATP + 0.00309647 NAD + 0.00309647 NADP + 0.00309647 CoA + 0.00309647 FAD + 0.00309647 Pyridoxal phosphate + 0.00309647 S-Adenosyl-L-methionine + 0.219088 L-Glutamate + 0.00309647 Heme + 0.00309647 Mn2+ + 0.50987 Glycine + 0.00309647 Zn2+ + 0.427934 L-Alanine + 0.135407 GTP + 0.285438 L-Lysine + 0.200831 L-Aspartate + 0.00309647 GSH + 0.00309647 Sulfate + 0.246697 L-Arginine + 0.0841036 CTP + 0.219088 L-Glutamine + 0.179456 L-Serine + 0.00309647 TPP + 0.00309647 Cu2+ + 0.127801 L-Methionine + 0.0908319 UTP + 0.00309647 Ca2+ + 0.0472019 L-Tryptophan + 0.154519 L-Phenylalanine + 0.120677 L-Tyrosine + 0.0761465 L-Cysteine + 0.00309647 Tetrahydrofolate + 0.00309647 Cl- + 0.375389 L-Leucine + 0.0148346 dATP + 0.00309647 Putrescine + 0.0792636 L-Histidine + 0.184355 L-Proline + 0.200831 L-Asparagine + 0.00309647 Co2+ + 0.352233 L-Valine + 0.211073 L-Threonine + 0.00309647 Calomide + 0.00309647 10-Formyltetrahydrofolate + 0.00309647 K+ + 0.00309647 Riboflavin + 0.0172055 dGTP + 0.00309647 Mg + 0.00309647 Spermidine + 0.241799 L-Isoleucine + 0.00309647 5-Methyltetrahydrofolate + 0.0172055 dCTP + 0.0148346 TTP + 0.00309647 Siroheme + 0.0250106 Bactoprenyl diphosphate + 0.00309647 Fe2+ + 0.00309647 fe3 + 0.00309647 ACP + 0.00309647 2-Demethylmenaquinone 8 + 0.0250106 core oligosaccharide lipid A + 0.00309647 Menaquinone 8 + 0.010648 phosphatidylethanolamine dioctadecanoyl + 0.010648 Phosphatidylglycerol dioctadecanoyl + 0.00309647 Ubiquinone-8 + 0.0250106 Peptidoglycan polymer (n subunits) + 0.010648 Diisoheptadecanoylphosphatidylethanolamine + 0.010648 Dianteisoheptadecanoylphosphatidylethanolamine + 0.010648 Diisoheptadecanoylphosphatidylglycerol + 0.010648 Dianteisoheptadecanoylphosphatidylglycerol + 0.010648 Stearoylcardiolipin (B. subtilis) + 0.010648 Isoheptadecanoylcardiolipin (B. subtilis) + 0.010648 Anteisoheptadecanoylcardiolipin (B. subtilis) + Protein biosynthesis + DNA replication + RNA transcription => 40 ADP + 39.9969 Phosphate + 0.484598 PPi + 40 H+ + 0.00309647 Dimethylbenzimidazole + 0.00309647 Cobinamide + Biomass + 0.00309647 apo-ACP + 0.0250106 Peptidoglycan polymer (n-1 subunits)